Automatically generated from KEGG database (sysbiomics/Limosilactobacillus_reuteri_KUB_AC5-GSMM): Tryptophan metabolism
Organism: an organism or community that the file does not name
3 reactions and 3 genes.

1. acetyl-CoA:acetyl-CoA C-acetyltransferase (R00238), EC 2.3.1.9, 2.3.1.16
   2 Acetyl-CoA <-> CoA + Acetoacetyl-CoA  (system)
   Genes: LAR_0050
   Note: Included by getKEGGModelForOrganism (without HMMs)

2. 2-oxoadipate dehydrogenase complex (R01933), EC 1.2.4.2, 1.8.1.4, 2.3.1.61
   NAD+ + CoA + 2-Oxoadipate <-> NADH + CO2 + H+ + Glutaryl-CoA  (system)
   Genes: LAR_0611
   Note: Included by getKEGGModelForOrganism (without HMMs)

3. Indole-3-acetamide amidohydrolase (R03096), EC 3.5.1.4, 3.5.1.-
   H2O + (Indol-3-yl)acetamide <-> Ammonia + Indole-3-acetate  (system)
   Genes: LAR_0813
   Note: Included by getKEGGModelForOrganism (without HMMs)